AGORA2 Bacteroides finegoldii DSM 17565: Butanoate metabolism
Organism: Bacteroides finegoldii DSM 17565
3 reactions and 3 genes.

1. acetoin dehydrogenase complex, EC 2.3.1.190
   (R)-Acetoin + Coenzyme A + Nicotinamide adenine dinucleotide <=> Acetaldehyde + Acetyl-CoA + proton + Nicotinamide adenine dinucleotide - reduced  (cytosol)
   Genes: 483215.6.peg.3678

2. Butyrate kinase, reversible, EC 2.7.2.7
   ATP + Butyrate <=> ADP + Butanoyl phosphate  (cytosol)
   Genes: 483215.6.peg.3297

3. Phosphate butyryltransferase (EC 2.3.1.19)
   Butanoyl-CoA + hydrogenphosphate <=> Butanoyl phosphate + Coenzyme A  (cytosol)
   Genes: 483215.6.peg.3298